Transport in an organism or community that the file does not name
Subsystem of E_coli_CFT073 (behzadk/ParaGEM), a genome-scale metabolic model of an organism or community that the file does not name. It holds 110 reactions and 183 genes.
The model file names no subsystems; reactions are grouped by the subsystem or pathway that their identifiers have in BiGG, VMH, KEGG or MetaCyc, so a group may be only a fragment of its pathway.

- H+ [extracellular space] + 2-Phosphoglycolate [extracellular space] <=> 2-Phosphoglycolate [cytosol] + H+ [cytosol]. 2 Phosphoglycolate transport inout via proton symport, no gene assigned.
- 4-Hydroxy-L-threonine [extracellular space] <=> 4-Hydroxy-L-threonine [periplasm]. 4-hydroxy-L-threonine transport, encoded by AAN78869_1 or AAN80029_1 or AAN80077_1 or AAN80286_1 or AAN80807_1 or AAN81212_1 or AAN82918_1.
- Phosphoenolpyruvate [cytosol] + N-Acetyl-D-glucosamine [extracellular space] => N-Acetyl-D-glucosamine 6-phosphate [cytosol] + Pyruvate [cytosol]. N-Acetyl-D-glucosamine transport via PEP:Pyr PTS, encoded by (AAN79228_1 and AAN81400_1 and AAN81401_1) or (AAN79843_1 and AAN81400_1 and AAN81401_1 and AAN81402_1).
- Adenosine [extracellular space] + H+ [extracellular space] => Adenosine [cytosol] + H+ [cytosol]. Adenosine transport in via proton symport, encoded by AAN81154_1 or AAN81382_1 or AAN81389_1 or AAN82000_1.
- ATP [cytosol] + H2O [cytosol] + L-Alanine [extracellular space] => ADP [cytosol] + L-Alanine [cytosol] + H+ [cytosol] + Phosphate [cytosol]. L-alanine transport via ABC system, encoded by AAN82680_1 and AAN82681_1 and AAN82682_1 and AAN82683_1 and AAN82689_1.
- ATP [cytosol] + H2O [cytosol] + L-Arabinose [extracellular space] => ADP [cytosol] + L-Arabinose [cytosol] + H+ [cytosol] + Phosphate [cytosol]. L-arabinose transport via ABC system (EC 3.6.3.17), encoded by AAN80771_1 and AAN80772_1 and AAN80773_1.
- L-Arabinose [extracellular space] + H+ [extracellular space] <=> L-Arabinose [cytosol] + H+ [cytosol]. L-arabinose transport via proton symport, encoded by AAN81883_1 or AAN82926_1.
- ATP [cytosol] + H2O [cytosol] + L-Aspartate [extracellular space] => ADP [cytosol] + L-Aspartate [cytosol] + H+ [cytosol] + Phosphate [cytosol]. L-aspartate transport via ABC system (EC 3.6.3.21), encoded by AAN79209_1 and AAN79210_1 and AAN79211_1 and AAN79212_1.
- L-Aspartate [extracellular space] + H+ [extracellular space] <=> L-Aspartate [cytosol] + H+ [cytosol]. L aspartate reversible transport via proton symport, encoded by AAN83500_1.
- Cadmium [cytosol] + H+ [extracellular space] + Potassium [extracellular space] => H+ [cytosol] + Potassium [cytosol] + Cadmium [extracellular space]. Cadminum transport out via antiport, no gene assigned.
- ATP [cytosol] + H2O [cytosol] + Choline [extracellular space] => ADP [cytosol] + Choline [cytosol] + H+ [cytosol] + Phosphate [cytosol]. Choline transport via ABC system, encoded by AAN81114_1 and AAN81115_1 and AAN81116_1 and AAN81117_1.
- ATP [cytosol] + H2O [cytosol] + Choline sulfate [extracellular space] => ADP [cytosol] + H+ [cytosol] + Phosphate [cytosol] + Choline sulfate [cytosol]. Choline sulfate transport in via ABC system, no gene assigned.
- Citrate [extracellular space] + H+ [extracellular space] + Nickel [extracellular space] => Citrate [cytosol] + H+ [cytosol] + Nickel [cytosol]. Citrate transport in via Ni complex, no gene assigned.
- Cytosine [extracellular space] + H+ [extracellular space] => Cytosine [cytosol] + H+ [cytosol]. Cytosine transport in via proton symport, encoded by AAN78934_1.
- ATP [cytosol] + H2O [cytosol] + Crotonobetaine [extracellular space] => ADP [cytosol] + Crotonobetaine [cytosol] + H+ [cytosol] + Phosphate [cytosol]. Crotonobetaine transport in via ABC system, no gene assigned.
- Cytidine [extracellular space] + H+ [extracellular space] => Cytidine [cytosol] + H+ [cytosol]. Cytidine transport in via proton symport, encoded by AAN81154_1 or AAN81382_1 or AAN81389_1 or AAN82000_1.
- D-Alanine [extracellular space] + H+ [extracellular space] <=> D-Alanine [cytosol] + H+ [cytosol]. D-alanine transport via proton symport, encoded by AAN83728_1.
- Dodecanoate (n-C12:0) [periplasm] + H+ [periplasm] => Dodecanoate (n-C12:0) [cytosol] + H+ [cytosol]. Dodecanoate transport via proton symport, encoded by AAN81039_1 or AAN81342_1.
- H+ [extracellular space] + D-Serine [extracellular space] <=> H+ [cytosol] + D-Serine [cytosol]. D-serine transport via proton symport, encoded by AAN83728_1.
- 1-deoxy-D-xylulose [extracellular space] <=> 1-deoxy-D-xylulose [periplasm]. 1-deoxy-d-xyluose transport, encoded by AAN78869_1 or AAN80029_1 or AAN80077_1 or AAN80286_1 or AAN80807_1 or AAN81212_1 or AAN82918_1.
- Ethanolamine [extracellular space] + H+ [extracellular space] => Ethanolamine [cytosol] + H+ [cytosol]. Ethanolamine transport inout via proton symport, encoded by AAN81427_1.
- ATP [cytosol] + H2O [cytosol] + Fe2+ [extracellular space] => ADP [cytosol] + Fe2+ [cytosol] + H+ [cytosol] + Phosphate [cytosol]. Iron (II) transport via ABC system, encoded by AAN82624_1.
- ATP [cytosol] + H2O [cytosol] + Fe3+ [extracellular space] => ADP [cytosol] + Fe3+ [cytosol] + H+ [cytosol] + Phosphate [cytosol]. Iron (III) transport via ABC system (EC 3.6.3.30), encoded by AAN78783_1 and AAN80115_1 and AAN80116_1.
- ATP [cytosol] + H2O [cytosol] + 2 Citrate [extracellular space] + Fe3+ [extracellular space] => ADP [cytosol] + 2 Citrate [cytosol] + Fe3+ [cytosol] + H+ [cytosol] + Phosphate [cytosol]. Iron  III  dicitrate transport via ABC system, encoded by AAN80111_1.
- Phosphoenolpyruvate [cytosol] + D-Fructose [extracellular space] => D-Fructose 1-phosphate [cytosol] + Pyruvate [cytosol]. D-fructose transport via PEP:Pyr PTS, encoded by AAN81375_1 or AAN82921_1 or (AAN82921_1 and AAN83334_1) or (AAN83335_1 and AAN83336_1) or (AAN82719_1 and AAN82921_1 and AAN83334_1) or (AAN81156_1 and AAN81158_1 and AAN81400_1 and AAN81401_1).
- Fumarate [extracellular space] + H+ [extracellular space] <=> Fumarate [cytosol] + H+ [cytosol]. Fumarate reversible transport via symport, encoded by AAN83464_1.
- 2 Phosphate [cytosol] + D-Glucose 6-phosphate [extracellular space] => D-Glucose 6-phosphate [cytosol] + 2 Phosphate [extracellular space]. Glucose-6-phosphate transport via phosphate antiport, encoded by AAN83024_1.
- ATP [cytosol] + H2O [cytosol] + D-Galactose [extracellular space] => ADP [cytosol] + D-Galactose [cytosol] + H+ [cytosol] + Phosphate [cytosol]. D-galactose transport via ABC system (EC 3.6.3.17), encoded by AAN81138_1 and AAN81139_1 and AAN81140_1.
- D-Galactonate [extracellular space] + H+ [extracellular space] <=> D-Galactonate [cytosol] + H+ [cytosol]. D-galactonate transport via proton symport, reversible, encoded by AAN83047_1.
- D-Galactose [extracellular space] + H+ [extracellular space] => D-Galactose [cytosol] + H+ [cytosol]. D galactose transport in via proton symport, encoded by AAN81977_1.
- Phosphoenolpyruvate [cytosol] + Galactitol [extracellular space] => Galactitol 1-phosphate [cytosol] + Pyruvate [cytosol]. Galactitol transport via PEP:Pyr PTS, encoded by AAN82713_1 and AAN82714_1 and AAN82715_1.
- D-Galacturonate [extracellular space] + H+ [extracellular space] <=> D-Galacturonate [cytosol] + H+ [cytosol]. D-galacturonate transport via proton symport, reversible, encoded by AAN82296_1.
- Phosphoenolpyruvate [cytosol] + D-Glucosamine [extracellular space] => D-Glucosamine 6-phosphate [cytosol] + Pyruvate [cytosol]. D-glucosamine transport via PEP:Pyr PTS, encoded by AAN80682_1 and AAN80683_1 and AAN80685_1 and AAN81400_1 and AAN81401_1.
- ATP [cytosol] + H2O [cytosol] + Gamma-butyrobetaine [extracellular space] => ADP [cytosol] + Gamma-butyrobetaine [cytosol] + H+ [cytosol] + Phosphate [cytosol]. Gamma butyrobetaine transport in via ABC system, no gene assigned.
- H+ [extracellular space] + D Gluconate [extracellular space] => H+ [cytosol] + D Gluconate [cytosol]. D gluconate transport via proton symport, encoded by AAN81350_1.
- D-Gluconate [extracellular space] + H+ [extracellular space] <=> D-Gluconate [cytosol] + H+ [cytosol]. D-gluconate transport via proton symport, reversible, encoded by AAN81350_1 or AAN82630_1 or AAN83788_1 or AAN83823_1.
- Phosphoenolpyruvate [cytosol] + D-Glucose [extracellular space] => D-Glucose 6-phosphate [cytosol] + Pyruvate [cytosol]. D-glucose transport via PEP:Pyr PTS, encoded by (AAN82719_1 and AAN83191_1 and AAN83334_1) or (AAN79843_1 and AAN81400_1 and AAN81401_1 and AAN81402_1) or (AAN81400_1 and AAN81401_1 and AAN81402_1 and AAN81853_1) or (AAN80682_1 and AAN80683_1 and AAN80685_1 and AAN81400_1 and AAN81401_1).
- D-Glucuronate [extracellular space] + H+ [extracellular space] <=> D-Glucuronate [cytosol] + H+ [cytosol]. D-glucuronate transport via proton symport, reversible, encoded by AAN82296_1 or AAN83289_1.
- ATP [cytosol] + H2O [cytosol] + L-Glutamine [extracellular space] => ADP [cytosol] + L-Glutamine [cytosol] + H+ [cytosol] + Phosphate [cytosol]. L-glutamine transport via ABC system (EC 3.6.3.21), encoded by AAN79367_1 and AAN79368_1 and AAN79369_1.
- ATP [cytosol] + H2O [cytosol] + L-Glutamate [extracellular space] => ADP [cytosol] + L-Glutamate [cytosol] + H+ [cytosol] + Phosphate [cytosol]. L-glutamate transport via ABC system (EC 3.6.3.21), encoded by AAN79209_1 and AAN79210_1 and AAN79211_1 and AAN79212_1.
- L-Glutamate [extracellular space] + H+ [extracellular space] <=> L-Glutamate [cytosol] + H+ [cytosol]. L glutamate transport via proton symport  reversible, encoded by AAN83500_1.
- L-Glutamate [extracellular space] + Sodium [extracellular space] => L-Glutamate [cytosol] + Sodium [cytosol]. Na+/glutamate symport, encoded by AAN80587_1 or AAN82914_1.
- Glycerol 3-phosphate [extracellular space] + H+ [extracellular space] => Glycerol 3-phosphate [cytosol] + H+ [cytosol]. Glycerol 3 phosphate transport in via proton symport, encoded by AAN83025_1.
- ATP [cytosol] + H2O [cytosol] + Glycine [periplasm] => ADP [cytosol] + Glycine [cytosol] + H+ [cytosol] + Phosphate [cytosol]. Glycine transport via ABC system, encoded by AAN82474_1 and AAN82475_1 and AAN82476_1 and AAN82477_1.
- ATP [cytosol] + H2O [cytosol] + Glycine betaine [extracellular space] => ADP [cytosol] + Glycine betaine [cytosol] + H+ [cytosol] + Phosphate [cytosol]. Glycine betaine transport via ABC system, encoded by AAN81114_1 and AAN81115_1 and AAN81116_1 and AAN81117_1.
- ATP [cytosol] + H2O [cytosol] + Glycerol 3-phosphate [extracellular space] => ADP [cytosol] + Glycerol 3-phosphate [cytosol] + H+ [cytosol] + Phosphate [cytosol]. Sn-Glycerol 3-phosphate transport via ABC system (EC 3.6.3.20), encoded by AAN82675_1 and AAN82676_1 and AAN82677_1 and AAN82678_1.
- Phosphate [cytosol] + Glycerol 3-phosphate [extracellular space] => Glycerol 3-phosphate [cytosol] + Phosphate [extracellular space]. Glycerol-3-phosphate : phosphate antiporter, encoded by AAN81235_1 or AAN83025_1.
- H+ [periplasm] + Hexadecanoate (n-C16:0) [periplasm] => H+ [cytosol] + Hexadecanoate (n-C16:0) [cytosol]. Hexadecanoate transport via proton symport, encoded by AAN81043_1 or AAN81339_1.
- Hg2+ [extracellular space] <=> Hg2+ [cytosol]. Mercury transport, no gene assigned.
- ATP [cytosol] + H2O [cytosol] + L-Histidine [extracellular space] => ADP [cytosol] + H+ [cytosol] + L-Histidine [cytosol] + Phosphate [cytosol]. L-histidine transport via ABC system (EC 3.6.3.21), encoded by AAN81302_1 and AAN81303_1 and AAN81304_1 and AAN81305_1.
- H+ [extracellular space] + L-Histidine [extracellular space] <=> H+ [cytosol] + L-Histidine [cytosol]. L histidine reversible transport via proton symport, encoded by AAN78629_1.
- H+ [extracellular space] + Hydroquinone [extracellular space] <=> H+ [cytosol] + Hydroquinone [cytosol]. Hydroquinone transport inout via proton symport, no gene assigned.
- ATP [cytosol] + H2O [cytosol] + L-Isoleucine [extracellular space] => ADP [cytosol] + H+ [cytosol] + L-Isoleucine [cytosol] + Phosphate [cytosol]. L-isoleucine transport via ABC system, encoded by AAN82680_1 and AAN82681_1 and AAN82682_1 and AAN82683_1 and AAN82689_1.
- H+ [extracellular space] + L-Isoleucine [extracellular space] <=> H+ [cytosol] + L-Isoleucine [cytosol]. L isoleucine reversible transport via proton symport, encoded by AAN78989_1.
- H+ [extracellular space] + Inosine [extracellular space] => H+ [cytosol] + Inosine [cytosol]. Inosine transport in via proton symport, encoded by AAN81389_1 or AAN82000_1.
- H+ [extracellular space] + Myo-Inositol [extracellular space] <=> H+ [cytosol] + Myo-Inositol [cytosol]. Inositol transport in via proton symport, encoded by AAN80638_1.
- ATP [cytosol] + H2O [cytosol] + Potassium [extracellular space] => ADP [cytosol] + H+ [cytosol] + Potassium [cytosol] + Phosphate [cytosol]. Potassium ABC transporter (EC 3.6.3.12), encoded by AAN79254_1 and AAN79255_1 and AAN79256_1.
- ATP [cytosol] + H2O [cytosol] + L-Leucine [extracellular space] => ADP [cytosol] + H+ [cytosol] + L-Leucine [cytosol] + Phosphate [cytosol]. L-leucine transport via ABC system, encoded by (AAN82680_1 and AAN82681_1 and AAN82682_1 and AAN82683_1 and AAN82684_1) or (AAN82680_1 and AAN82681_1 and AAN82682_1 and AAN82683_1 and AAN82689_1).
- H+ [extracellular space] + L-Leucine [extracellular space] <=> H+ [cytosol] + L-Leucine [cytosol]. L leucine reversible transport via proton symport, encoded by AAN78989_1.
- L-Leucine [periplasm] + Sodium [periplasm] <=> L-Leucine [cytosol] + Sodium [cytosol]. L-leucine transport in via sodium symport, encoded by AAN78989_1.
- L-Lysine [cytosol] + H+ [extracellular space] => H+ [cytosol] + L-Lysine [extracellular space]. L lysine transport out via proton antiport reversible, encoded by AAN80664_1.
- H+ [extracellular space] + L-Malate [extracellular space] <=> H+ [cytosol] + L-Malate [cytosol]. L malate reversible transport via proton symport, encoded by AAN83464_1.
- L-Malate [extracellular space] + Sodium [extracellular space] => L-Malate [periplasm] + Sodium [periplasm]. Na+/malate symporter, encoded by AAN79320_1.
- ATP [cytosol] + H2O [cytosol] + Maltose [extracellular space] => ADP [cytosol] + H+ [cytosol] + Maltose [cytosol] + Phosphate [cytosol]. Maltose transport via ABC system (EC 3.6.3.19), encoded by AAN83428_1 and AAN83429_1 and AAN83430_1 and AAN83431_1 and AAN83432_1.
- ATP [cytosol] + H2O [cytosol] + Maltohexaose [extracellular space] => ADP [cytosol] + H+ [cytosol] + Maltohexaose [cytosol] + Phosphate [cytosol]. Maltohexaose transport via ABC system, encoded by AAN83428_1 and AAN83429_1 and AAN83430_1 and AAN83431_1 and AAN83432_1.
- ATP [cytosol] + H2O [cytosol] + Maltotriose [extracellular space] => ADP [cytosol] + H+ [cytosol] + Maltotriose [cytosol] + Phosphate [cytosol]. Maltotriose transport via ABC system (EC 3.6.3), encoded by AAN83428_1 and AAN83429_1 and AAN83430_1 and AAN83431_1 and AAN83432_1.
- Phosphoenolpyruvate [cytosol] + D-Mannose [extracellular space] => D-Mannose 6-phosphate [cytosol] + Pyruvate [cytosol]. D-mannose transport via PEP:Pyr PTS, encoded by (AAN81375_1 and AAN82719_1 and AAN83334_1) or (AAN80682_1 and AAN80683_1 and AAN80685_1 and AAN81400_1 and AAN81401_1).
- ATP [cytosol] + H2O [cytosol] + L-Methionine [extracellular space] => ADP [cytosol] + H+ [cytosol] + L-Methionine [cytosol] + Phosphate [cytosol]. L-methionine transport via ABC system, encoded by AAN78730_1 and AAN78731_1 and AAN78732_1.
- Magnesium [extracellular space] => Magnesium [cytosol]. Magnesium transport in/out via permease (no H+), encoded by AAN80280_1.
- ATP [cytosol] + H2O [cytosol] + Mn2+ [extracellular space] => ADP [cytosol] + H+ [cytosol] + Mn2+ [cytosol] + Phosphate [cytosol]. Manganese transport via ABC system (EC 3.6.3.35), encoded by AAN80850_1.
- Phosphoenolpyruvate [cytosol] + D-Mannitol [extracellular space] => D-Mannitol 1-phosphate [cytosol] + Pyruvate [cytosol]. Mannitol transport via PEP:Pyr PTS, encoded by (AAN81400_1 and AAN81401_1 and AAN82852_1) or (AAN81963_1 and AAN82719_1 and AAN83334_1).
- Sodium [cytosol] + 2 H+ [extracellular space] => 2 H+ [cytosol] + Sodium [extracellular space]. Sodium proton antiporter (H:NA is 2), encoded by AAN78524_1.
- H+ [periplasm] + Octadecanoate (n-C18:0) [periplasm] => H+ [cytosol] + Octadecanoate (n-C18:0) [cytosol]. Octadecanoate transport via proton symport, encoded by AAN81340_1.
- H+ [periplasm] + Octadecenoate (n-C18:1) [periplasm] => H+ [cytosol] + Octadecenoate (n-C18:1) [cytosol]. Octadecenoate transport via proton symport, encoded by AAN81340_1.
- H+ [extracellular space] + L-Phenylalanine [extracellular space] <=> H+ [cytosol] + L-Phenylalanine [cytosol]. L phenylalanine reversible transport via proton symport, encoded by AAN78629_1 or AAN79137_1.
- ATP [cytosol] + H2O [cytosol] + Phosphate [extracellular space] => ADP [cytosol] + H+ [cytosol] + 2 Phosphate [cytosol]. Phosphate transport via ABC system (EC 3.6.3.27), encoded by AAN83081_1 and AAN83083_1 and AAN83084_1 and AAN83085_1.
- 3 Sodium [extracellular space] + Phosphate [extracellular space] => 3 Sodium [cytosol] + Phosphate [cytosol]. Phosphate transport in/out via three Na+ symporter, encoded by AAN83405_1.
- ATP [cytosol] + H2O [cytosol] + L-Proline [extracellular space] => ADP [cytosol] + H+ [cytosol] + Phosphate [cytosol] + L-Proline [cytosol]. L-proline transport via ABC system, encoded by AAN81682_1 and AAN81683_1 and AAN81684_1.
- ATP [cytosol] + H2O [cytosol] + Putrescine [extracellular space] => ADP [cytosol] + H+ [cytosol] + Phosphate [cytosol] + Putrescine [cytosol]. Putrescine transport via ABC system (EC 3.6.3.31), encoded by (AAN79867_1 and AAN79868_1 and AAN79945_1 and AAN79946_1) or (AAN80327_1 and AAN80328_1 and AAN80329_1 and AAN80330_1).
- Putrescine [cytosol] + Agmatine [periplasm] <=> Agmatine [cytosol] + Putrescine [periplasm]. Agmatine/putrescine antiporter (periplasm), encoded by AAN79137_1 or AAN81358_1.
- H+ [extracellular space] + Raffinose [extracellular space] => H+ [cytosol] + Raffinose [cytosol]. Raffinose transport in via proton symport, no gene assigned.
- H+ [extracellular space] + L-Serine [extracellular space] <=> H+ [cytosol] + L-Serine [cytosol]. L serine reversible transport via proton symport, encoded by AAN81811_1 or AAN82315_1 or AAN82790_1.
- H+ [extracellular space] + Shikimate [extracellular space] <=> H+ [cytosol] + Shikimate [cytosol]. SKMt2, encoded by AAN82770_1.
- ATP [cytosol] + H2O [cytosol] + Spermidine [extracellular space] => ADP [cytosol] + H+ [cytosol] + Phosphate [cytosol] + Spermidine [cytosol]. Spermidine transport via ABC system (EC 3.6.3.31), encoded by (AAN79867_1 and AAN79868_1 and AAN79945_1 and AAN79946_1) or (AAN80327_1 and AAN80328_1 and AAN80329_1 and AAN80330_1).
- Sulfur [extracellular space] <=> Sulfur [cytosol]. Sulfur diffusion, spontaneous (no gene).
- H+ [cytosol] + Succinate [cytosol] => H+ [extracellular space] + Succinate [extracellular space]. Succinate efflux via proton symport, encoded by AAN79185_1.
- Succinate [cytosol] + L-tartrate [extracellular space] <=> L-tartrate [cytosol] + Succinate [extracellular space]. Tartrate/succinate antiporter, encoded by AAN82259_1.
- Phosphoenolpyruvate [cytosol] + Sucrose [extracellular space] => Pyruvate [cytosol] + Sucrose 6-phosphate [cytosol]. Sucrose transport via PEP:Pyr PTS, encoded by AAN81400_1 and AAN81401_1 and AAN81402_1 and AAN81412_1.
- ATP [cytosol] + H2O [cytosol] + Sulfate [extracellular space] => ADP [cytosol] + H+ [cytosol] + Phosphate [cytosol] + Sulfate [cytosol]. Sulfate transport via ABC system (EC 3.6.3.25), encoded by (AAN81406_1 and AAN81407_1 and AAN81408_1 and AAN81409_1) or (AAN81397_1 and AAN81406_1 and AAN81407_1 and AAN81408_1 and AAN83297_1).
- ATP [cytosol] + H2O [cytosol] + Taurine [extracellular space] => ADP [cytosol] + H+ [cytosol] + Phosphate [cytosol] + Taurine [cytosol]. Taurine transport via ABC system (EC 3.6.3.36), encoded by AAN78950_1 and AAN78951_1 and AAN78953_1.
- ATP [cytosol] + H2O [cytosol] + Thiamin [extracellular space] => ADP [cytosol] + H+ [cytosol] + Phosphate [cytosol] + Thiamin [cytosol]. Thiamine transport via ABC system, encoded by AAN78578_1 and AAN78579_1 and AAN78580_1.
- H+ [extracellular space] + Thymidine [extracellular space] => H+ [cytosol] + Thymidine [cytosol]. Thymidine transport in via proton symport, encoded by AAN81154_1 or AAN81382_1 or AAN81389_1 or AAN82000_1.
- H+ [extracellular space] + L-Threonine [extracellular space] <=> H+ [cytosol] + L-Threonine [cytosol]. L threonine reversible transport via proton symport, encoded by AAN82315_1.
- Phosphoenolpyruvate [cytosol] + Trehalose [extracellular space] => Pyruvate [cytosol] + Alpha,alpha'-Trehalose 6-phosphate [cytosol]. Trehalose transport via PEP:Pyr PTS (EC 2.7.1.69), encoded by AAN81400_1 and AAN81401_1 and AAN81402_1 and AAN83760_1.
- H+ [extracellular space] + L-Tryptophan [extracellular space] <=> H+ [cytosol] + L-Tryptophan [cytosol]. L tryptophan reversible transport via proton symport, encoded by AAN78629_1 or AAN82355_1 or AAN83064_1.
- ATP [cytosol] + H2O [cytosol] + Thiosulfate [extracellular space] => ADP [cytosol] + H+ [cytosol] + Phosphate [cytosol] + Thiosulfate [cytosol]. Thiosulfate transport via ABC system (EC 3.6.3.25), encoded by (AAN81406_1 and AAN81407_1 and AAN81408_1 and AAN81409_1) or (AAN81406_1 and AAN81407_1 and AAN81408_1 and AAN83297_1).
- H+ [periplasm] + Tetradecanoate (n-C14:0) [periplasm] => H+ [cytosol] + Tetradecanoate (n-C14:0) [cytosol]. Tetradecanoate transport via proton symport, encoded by AAN81039_1 or AAN81342_1.
- H+ [extracellular space] + L-Tyrosine [extracellular space] <=> H+ [cytosol] + L-Tyrosine [cytosol]. L tyrosine reversible transport via proton symport, encoded by AAN78629_1 or AAN79137_1 or AAN80782_1.
- H+ [extracellular space] + Uracil [extracellular space] => H+ [cytosol] + Uracil [cytosol]. Uracil transport in via proton symport, encoded by AAN79611_1 or AAN81464_1.
- H+ [extracellular space] + Urate [extracellular space] <=> H+ [cytosol] + Urate [cytosol]. Urate permease, encoded by AAN81913_1.
- ATP [cytosol] + H2O [cytosol] + L-Valine [extracellular space] => ADP [cytosol] + H+ [cytosol] + Phosphate [cytosol] + L-Valine [cytosol]. L-valine transport via ABC system, encoded by AAN82680_1 and AAN82681_1 and AAN82682_1 and AAN82683_1 and AAN82689_1.
- H+ [extracellular space] + L-Valine [extracellular space] <=> H+ [cytosol] + L-Valine [cytosol]. L valine reversible transport via proton symport, encoded by AAN78989_1.
- H+ [extracellular space] + Xanthine [extracellular space] => H+ [cytosol] + Xanthine [cytosol]. Xanthine transport in via proton symport, encoded by AAN81913_1 or AAN82915_1.
- ATP [cytosol] + H2O [cytosol] + D-Xylose [extracellular space] => ADP [cytosol] + H+ [cytosol] + Phosphate [cytosol] + D-Xylose [cytosol]. D-xylose transport via ABC system, encoded by AAN82822_1 and AAN82823_1 and AAN82824_1.
- H+ [extracellular space] + D-Xylose [extracellular space] => H+ [cytosol] + D-Xylose [cytosol]. D-xylose transport in via proton symport, encoded by AAN78551_1 or AAN80632_1.
- ATP [cytosol] + H2O [cytosol] + Zinc [extracellular space] => ADP [cytosol] + H+ [cytosol] + Phosphate [cytosol] + Zinc [cytosol]. Zinc transport via ABC system (EC 3.6.3.5), encoded by AAN80850_1.
- H+ [extracellular space] + Nitrite [extracellular space] <=> H+ [cytosol] + Nitrite [cytosol]. Nitrite transport in via proton symport, reversible, encoded by AAN80151_1 or AAN82581_1.
- Nitrite [cytosol] + Nitrate [extracellular space] => Nitrate [cytosol] + Nitrite [extracellular space]. Nitrate transport in via nitrite antiport, encoded by AAN80151_1 or AAN80361_1.
- ATP [cytosol] + H2O [cytosol] + D-Ribose [extracellular space] => ADP [cytosol] + H+ [cytosol] + Phosphate [cytosol] + D-Ribose [cytosol]. D-ribose transport via ABC system (EC 3.6.3.17), encoded by (AAN81819_1 and AAN82455_1 and AAN82456_1 and AAN82457_1) or (AAN83108_1 and AAN83109_1 and AAN83110_1 and AAN83111_1) or (AAN83746_1 and AAN83747_1 and AAN83748_1 and AAN83749_1).
- ATP [cytosol] + H2O [cytosol] + D-Ribose [cytosol] => ADP [cytosol] + H+ [cytosol] + Phosphate [cytosol] + D-Ribose [extracellular space]. D ribose transport out via ABC system, encoded by AAN81819_1 and AAN82455_1 and AAN82456_1 and AAN82457_1.

Genes: AAN78869_1, AAN80029_1, AAN80077_1, AAN80286_1, AAN80807_1, AAN81212_1, AAN82918_1, AAN79228_1, AAN81400_1, AAN81401_1, AAN79843_1, AAN81402_1, AAN81154_1, AAN81382_1, AAN81389_1, AAN82000_1, AAN79137_1, AAN81358_1, AAN82680_1, AAN82681_1, AAN82682_1, AAN82683_1, AAN82689_1, AAN80771_1, AAN80772_1, AAN80773_1, AAN81883_1, AAN82926_1, AAN79209_1, AAN79210_1, AAN79211_1, AAN79212_1, AAN83500_1, AAN81114_1, AAN81115_1, AAN81116_1, AAN81117_1, AAN78934_1, AAN83728_1, AAN81039_1, AAN81342_1, AAN81427_1, AAN82624_1, AAN78783_1, AAN80115_1, AAN80116_1, AAN80111_1, AAN81375_1, AAN82921_1, AAN83334_1, AAN83335_1, AAN83336_1, AAN82719_1, AAN81156_1, AAN81158_1, AAN83464_1, AAN83024_1, AAN81138_1, AAN81139_1, AAN81140_1, AAN83047_1, AAN81977_1, AAN82713_1, AAN82714_1, AAN82715_1, AAN82296_1, AAN80682_1, AAN80683_1, AAN80685_1, AAN81350_1, AAN82630_1, AAN83788_1, AAN83823_1, AAN83191_1, AAN81853_1, AAN83289_1, AAN79367_1, AAN79368_1, AAN79369_1, AAN80587_1, AAN82914_1, AAN83025_1, AAN82474_1, AAN82475_1, AAN82476_1, AAN82477_1, AAN82675_1, AAN82676_1, AAN82677_1, AAN82678_1, AAN81235_1, AAN81043_1, AAN81339_1, AAN81302_1, AAN81303_1, AAN81304_1, AAN81305_1, AAN78629_1, AAN78989_1, AAN80638_1, AAN79254_1, AAN79255_1, AAN79256_1, AAN82684_1, AAN80664_1, AAN79320_1, AAN83428_1, AAN83429_1, AAN83430_1, AAN83431_1, AAN83432_1, AAN78730_1, AAN78731_1, AAN78732_1, AAN80280_1, AAN80850_1, AAN82852_1, AAN81963_1, AAN78524_1, AAN80151_1, AAN82581_1, AAN80361_1, AAN81340_1, AAN83081_1, AAN83083_1, AAN83084_1, AAN83085_1, AAN83405_1, AAN81682_1, AAN81683_1, AAN81684_1, AAN79867_1, AAN79868_1, AAN79945_1, AAN79946_1, AAN80327_1, AAN80328_1, AAN80329_1, AAN80330_1, AAN81819_1, AAN82455_1, AAN82456_1, AAN82457_1, AAN83108_1, AAN83109_1, AAN83110_1, AAN83111_1, AAN83746_1, AAN83747_1, AAN83748_1, AAN83749_1, AAN81811_1, AAN82315_1, AAN82790_1, AAN82770_1, AAN79185_1, AAN81412_1, AAN81406_1, AAN81407_1, AAN81408_1, AAN81409_1, AAN81397_1, AAN83297_1, AAN82259_1, AAN78950_1, AAN78951_1, AAN78953_1, AAN78578_1, AAN78579_1, AAN78580_1, AAN83760_1, AAN82355_1, AAN83064_1, AAN80782_1, AAN79611_1, AAN81464_1, AAN81913_1, AAN82915_1, AAN82822_1, AAN82823_1, AAN82824_1, AAN78551_1, AAN80632_1